Tryptophan metabolism in Lactiplantibacillus plantarum
Subsystem of Lactobacillus plantarum strain Nizo2259 (Tjmoutinho/Lactobacillus), a genome-scale metabolic model of Lactiplantibacillus plantarum. It holds 3 reactions and 2 genes.
The model file names no subsystems; reactions are grouped by the subsystem or pathway that their identifiers have in BiGG, VMH, KEGG or MetaCyc, so a group may be only a fragment of its pathway.

reaction | equation | compartment | EC | gene rule | PMID
rxn03366 | H2O + NADP + 5-(2'-Formylethyl)-4,6-dihydroxypicolinate <-> NADPH + 2 H+ + 5-(2'-Carboxyethyl)-4,6-dihydroxypicolinate | cytosol | 1.2.1.- | 1590_._234_._peg_._1320 | -
rxn03365 | H2O + NAD + 5-(2'-Formylethyl)-4,6-dihydroxypicolinate <-> NADH + 2 H+ + 5-(2'-Carboxyethyl)-4,6-dihydroxypicolinate | cytosol | 1.2.1.- | 1590_._234_._peg_._1320 | -
Indole-3-acetamide amidohydrolase | H2O + Indole-3-acetamide -> NH3 + Indoleacetate | cytosol | 3.5.1.4 | 1590_._234_._peg_._3355 | -

Genes: 1590_._234_._peg_._1320, 1590_._234_._peg_._3355